Transport, Inner Membrane in an organism or community that the file does not name
Subsystem of NP_bin_35_pep (JianfengLiu1/Biohydrogen_GEMs_iMeta), a genome-scale metabolic model of an organism or community that the file does not name. It holds 33 reactions and 22 genes.
The model file names no subsystems; reactions are grouped by the subsystem or pathway that their identifiers have in BiGG, VMH, KEGG or MetaCyc, so a group may be only a fragment of its pathway.

reaction | equation | compartment | EC | gene rule | PMID
12DGR160tipp: 1,2 diacylglycerol transport via flipping (periplasm to cytoplasm, n-C16:0) | 1,2-Diacyl-sn-glycerol (dihexadecanoyl, n-C16:0) [periplasm] => 1,2-Diacyl-sn-glycerol (dihexadecanoyl, n-C16:0) [cytosol] | several | - | - | -
2AGPG180tipp: 2-Acyl-sn-glycero-3-phosphoglycerol (n-C18:0) transporter via facilitated diffusion (periplasm) | 2-Acyl-sn-glycero-3-phosphoglycerol (n-C18:0) [periplasm] => 2-Acyl-sn-glycero-3-phosphoglycerol (n-C18:0) [cytosol] | several | - | - | -
ALAALAabcpp: D-alanyl-D-alanine (DalaDala) transport via ABC system (periplasm) | D-Alanyl-D-alanine [periplasm] + ATP [cytosol] + H2O [cytosol] => ADP [cytosol] + D-Alanyl-D-alanine [cytosol] + H+ [cytosol] + Phosphate [cytosol] | several | - | NP_bin_35_GM001760 | -
CA2abcpp: Calcium transport via ABC system (periplasm) | ATP [cytosol] + Calcium [periplasm] + H2O [cytosol] => ADP [cytosol] + Calcium [cytosol] + H+ [cytosol] + Phosphate [cytosol] | several | 3.6.3.8 | NP_bin_35_GM001199 | -
CGLYabcpp: L-Cysteinylglycine (Cys-Gly) transport via ABC system (periplasm) | ATP [cytosol] + Cys Gly [periplasm] + H2O [cytosol] => ADP [cytosol] + Cys Gly [cytosol] + H+ [cytosol] + Phosphate [cytosol] | several | - | NP_bin_35_GM001760 | -
CO2tpp: CO2 transporter via diffusion (periplasm) | CO2 [periplasm] <=> CO2 [cytosol] | several | - | none (spontaneous) | -
Cotpp: Co transport via diffusion (periplasm to cytosol) | Carbon monoxide [periplasm] <=> Carbon monoxide [cytosol] | several | - | none (spontaneous) | -
ETOHtrpp: Ethanol reversible transport via diffusion (periplasm) | Ethanol [periplasm] <=> Ethanol [cytosol] | several | - | none (spontaneous) | -
FADt: FAD transporter, periplasm | Flavin adenine dinucleotide oxidized [cytosol] => Flavin adenine dinucleotide oxidized [periplasm] | several | - | NP_bin_35_GM002218 | -
FE3Gabcpp: Iron (III) transport via ABC system (GTP) (periplasm) | Iron (Fe3+) [periplasm] + GTP [cytosol] + H2O [cytosol] => Iron (Fe3+) [cytosol] + GDP [cytosol] + H+ [cytosol] + Phosphate [cytosol] | several | - | NP_bin_35_GM002606 | -
GALabcpp: D-galactose transport via ABC system (periplasm) | ATP [cytosol] + D-Galactose [periplasm] + H2O [cytosol] => ADP [cytosol] + D-Galactose [cytosol] + H+ [cytosol] + Phosphate [cytosol] | several | 3.6.3.17 | NP_bin_35_GM001120 or (NP_bin_35_GM000766 and NP_bin_35_GM000770 and NP_bin_35_GM000771) or (NP_bin_35_GM000769 and NP_bin_35_GM000770 and NP_bin_35_GM000771) or (NP_bin_35_GM000766 and NP_bin_35_GM000769 and NP_bin_35_GM000770 and NP_bin_35_GM000771) | -
GLCabcpp: D-glucose transport via ABC system (periplasm) | ATP [cytosol] + D-Glucose [periplasm] + H2O [cytosol] => ADP [cytosol] + D-Glucose [cytosol] + H+ [cytosol] + Phosphate [cytosol] | several | 3.6.3.17 | NP_bin_35_GM001120 | -
GLUabcpp: L-glutamate transport via ABC system (periplasm) | ATP [cytosol] + L-Glutamate [periplasm] + H2O [cytosol] => ADP [cytosol] + L-Glutamate [cytosol] + H+ [cytosol] + Phosphate [cytosol] | several | 3.6.3.21 | NP_bin_35_GM002382 | -
GLUt2rpp: L-glutamate transport via proton symport, reversible (periplasm) | L-Glutamate [periplasm] + H+ [periplasm] => L-Glutamate [cytosol] + H+ [cytosol] | several | - | NP_bin_35_GM000242 | -
GLUt4pp: Na+/glutamate symport (periplasm) | L-Glutamate [periplasm] + Sodium [periplasm] => L-Glutamate [cytosol] + Sodium [cytosol] | several | - | NP_bin_35_GM000242 | -
GLYCtpp: Glycerol transport via channel (periplasm) | Glycerol [cytosol] <=> Glycerol [periplasm] | several | - | none (spontaneous) | -
GTHRDabc2pp: Glutathione export via ABC system (cytoplasm to periplasm) | ATP [cytosol] + Reduced glutathione [cytosol] + H2O [cytosol] => ADP [cytosol] + Reduced glutathione [periplasm] + H+ [cytosol] + Phosphate [cytosol] | several | - | NP_bin_35_GM000311 | -
H2Otpp: H2O transport via diffusion (periplasm) | H2O [periplasm] <=> H2O [cytosol] | several | - | none (spontaneous) | -
LCTSt3ipp: Lactose transport via proton aniport (periplasm) | H+ [periplasm] + Lactose [cytosol] => H+ [cytosol] + Lactose [periplasm] | several | - | - | -
LEUabcpp: L-leucine transport via ABC system (periplasm) | ATP [cytosol] + H2O [cytosol] + L-Leucine [periplasm] => ADP [cytosol] + H+ [cytosol] + L-Leucine [cytosol] + Phosphate [cytosol] | several | - | NP_bin_35_GM001977 or NP_bin_35_GM001978 or NP_bin_35_GM001980 | -
PA160abcpp: Phosphatidate transport via ABC system (n-C16:0, periplasm) | ATP [cytosol] + H2O [cytosol] + 1,2-dihexadecanoyl-sn-glycerol 3-phosphate [cytosol] => ADP [cytosol] + H+ [cytosol] + 1,2-dihexadecanoyl-sn-glycerol 3-phosphate [periplasm] + Phosphate [cytosol] | several | - | NP_bin_35_GM000311 or NP_bin_35_GM001098 | -
PG180abcpp: Phosphatidylglycerol transport via ABC system (n-C18:0, periplasm) | ATP [cytosol] + H2O [cytosol] + Phosphatidylglycerol (dioctadecanoyl, n-C18:0) [cytosol] => ADP [cytosol] + H+ [cytosol] + Phosphatidylglycerol (dioctadecanoyl, n-C18:0) [periplasm] + Phosphate [cytosol] | several | - | NP_bin_35_GM000311 or NP_bin_35_GM001098 | -
PNTOt4pp: Pantothenate sodium symporter (periplasm) | Sodium [periplasm] + (R)-Pantothenate [periplasm] => Sodium [cytosol] + (R)-Pantothenate [cytosol] | several | - | - | -
PPA_1pp: Inorganic diphosphatase (one proton translocation) (periplasm) | H2O [cytosol] + Diphosphate [cytosol] => H+ [periplasm] + 2 Phosphate [cytosol] | several | 3.6.1.1 | NP_bin_35_GM001982 | -
PTRCabcpp: Putrescine transport via ABC system (periplasm) | ATP [cytosol] + H2O [cytosol] + Putrescine [periplasm] => ADP [cytosol] + H+ [cytosol] + Phosphate [cytosol] + Putrescine [cytosol] | several | 3.6.3.31 | NP_bin_35_GM001905 | -
RHA141tpp: R 3 Hydroxy acid transport diffusion C141   periplasm | 3 hydroxy cis myristol 7 en [periplasm] <=> 3 hydroxy cis myristol 7 en [cytosol] | several | - | - | -
RHA60tpp: R 3 Hydroxy acid transport diffusion C60   periplasm | 3 hydroxyhexanoic acid [periplasm] <=> 3 hydroxyhexanoic acid [cytosol] | several | - | - | -
RIBabcpp: D-ribose transport via ABC system (periplasm) | ATP [cytosol] + H2O [cytosol] + D-Ribose [periplasm] => ADP [cytosol] + H+ [cytosol] + Phosphate [cytosol] + D-Ribose [cytosol] | several | 3.6.3.17 | NP_bin_35_GM000876 or NP_bin_35_GM001120 or (NP_bin_35_GM000766 and NP_bin_35_GM000769 and NP_bin_35_GM000770) or (NP_bin_35_GM000766 and NP_bin_35_GM000770 and NP_bin_35_GM000771) or (NP_bin_35_GM000769 and NP_bin_35_GM000770 and NP_bin_35_GM000771) or (NP_bin_35_GM000766 and NP_bin_35_GM000769 and NP_bin_35_GM000770 and NP_bin_35_GM000771) | -
THRabcpp: L-threonine transport via ABC system (periplasm) | ATP [cytosol] + H2O [cytosol] + L-Threonine [periplasm] => ADP [cytosol] + H+ [cytosol] + Phosphate [cytosol] + L-Threonine [cytosol] | several | - | NP_bin_35_GM001978 or NP_bin_35_GM001980 | -
VALabcpp: L-valine transport via ABC system (periplasm) | ATP [cytosol] + H2O [cytosol] + L-Valine [periplasm] => ADP [cytosol] + H+ [cytosol] + Phosphate [cytosol] + L-Valine [cytosol] | several | - | NP_bin_35_GM001977 or NP_bin_35_GM001978 or NP_bin_35_GM001980 | -
XYLabcpp: D-xylose transport via ABC system (periplasm) | ATP [cytosol] + H2O [cytosol] + D-Xylose [periplasm] => ADP [cytosol] + H+ [cytosol] + Phosphate [cytosol] + D-Xylose [cytosol] | several | - | NP_bin_35_GM002331 and NP_bin_35_GM002333 and NP_bin_35_GM002337 | -
SPMDabcpp: Spermidine transport via ABC system (periplasm) | ATP [cytosol] + H2O [cytosol] + Spermidine [periplasm] => ADP [cytosol] + H+ [cytosol] + Phosphate [cytosol] + Spermidine [cytosol] | several | 3.6.3.31 | NP_bin_35_GM001905 | -
SPMDt3pp: Spermidine transport out via proton antiport (periplasm) | H+ [periplasm] + Spermidine [cytosol] => H+ [cytosol] + Spermidine [periplasm] | several | - | - | -

Genes: NP_bin_35_GM001760, NP_bin_35_GM001199, NP_bin_35_GM002218, NP_bin_35_GM002606, NP_bin_35_GM001120, NP_bin_35_GM000766, NP_bin_35_GM000770, NP_bin_35_GM000771, NP_bin_35_GM000769, NP_bin_35_GM002382, NP_bin_35_GM000242, NP_bin_35_GM000311, NP_bin_35_GM001977, NP_bin_35_GM001978, NP_bin_35_GM001980, NP_bin_35_GM001098, NP_bin_35_GM001982, NP_bin_35_GM001905, NP_bin_35_GM000876, NP_bin_35_GM002331, NP_bin_35_GM002333, NP_bin_35_GM002337